Pathway: Degradation of aromatic compounds - Marvinbryantia formatexigens
KEGG pathway mfor01220
Organism: Marvinbryantia formatexigens (Prokaryotes > Bacteria > Clostridia > Marvinbryantia)
Derived from the reference map by orthology, which does not show that the pathway is active here.
Only part of this genome's gene assignments is listed here.
Class: Pathway map

Reactions
2-Carboxy-2,5-dihydro-5-oxofuran-2-acetate => 2-Oxo-2,3-dihydrofuran-5-acetate. 2-Carboxy-2,5-dihydro-5-oxofuran-2-acetate <=> 2-Oxo-2,3-dihydrofuran-5-acetate + CO2 (R03470, EC 4.1.1.44). Catalysed by 4-carboxymuconolactone decarboxylase: NQ534_07795, NQ534_08225, NQ534_19710.
